One subsystem of m9-EX_glc_e:2.48-EX_glcn_e:2.48-EX_fru_e:0.44Context_Model (extrevaro/e-merlin), a genome-scale metabolic model of Pseudomonas putida KT2440: 1 reaction.
The model file names no subsystems; reactions are grouped by the subsystem or pathway that their identifiers have in BiGG, VMH, KEGG or MetaCyc, so a group may be only a fragment of its pathway.

Boundary reactions, cytosol, enters the system: Peptide pqqA from Pseudomonas putida MWTKPAYTDLRIGFEVTMYFANR.

Subsystem: Intracellular source/sink